Biosynthesis of secondary metabolites - Lacticaseibacillus paracasei ATCC 334 (part 2 of 2)
KEGG pathway lca01110
Organism: Lacticaseibacillus paracasei ATCC 334 (Prokaryotes > Bacteria > Bacilli > Lacticaseibacillus)
The steps and any description are KEGG's general ones. This genome's genes are matched to them by orthology.
Only part of this genome's gene assignments is listed here.

[Further reactions]
Dimethylallyl diphosphate <=> tRNA containing 6-isopentenyladenosine. Dimethylallyl diphosphate + tRNA adenine <=> Diphosphate + tRNA containing 6-isopentenyladenosine (R01122, EC 2.5.1.75). Catalysed by tRNA dimethylallyltransferase: LSEI_1656.
(S)-2-Acetolactate <=> (R)-Acetoin. (S)-2-Acetolactate <=> (R)-Acetoin + CO2 (R02948, EC 4.1.1.5). Catalysed by acetolactate decarboxylase: LSEI_1840.
2-Oxoglutarate <=> Succinyl-CoA. 2-Oxoglutarate + CoA + NAD+ <=> Succinyl-CoA + CO2 + NADH + H+ (R08549, EC 1.2.1.105). Catalysed by dihydrolipoyl dehydrogenase: LSEI_1308.
L-Glutamate <=> 2-Oxoglutarate. 2 L-Glutamate + NADP+ <=> L-Glutamine + 2-Oxoglutarate + NADPH + H+ (R00114, EC 1.4.1.13). Catalysed by glutamate synthase (NADPH) large chain: LSEI_2556; glutamate synthase (NADPH) small chain: LSEI_2555.
L-Glutamate <=> L-Glutamyl 5-phosphate. ATP + L-Glutamate <=> ADP + L-Glutamyl 5-phosphate (R00239, EC 2.7.2.11). Catalysed by glutamate 5-kinase: LSEI_2358.
3-Phospho-D-glycerate <=> 3-Phospho-D-glyceroyl phosphate. ATP + 3-Phospho-D-glycerate <=> ADP + 3-Phospho-D-glyceroyl phosphate (R01512, EC 2.7.2.3). Catalysed by phosphoglycerate kinase: LSEI_0968.
L-Serine <=> Pyruvate. L-Serine <=> Pyruvate + Ammonia (R00220, EC 4.3.1.17, 4.3.1.19). Catalysed by L-serine dehydratase: LSEI_1199, LSEI_1200; threonine dehydratase: LSEI_2183.
L-Cystathionine <=> L-Homocysteine. L-Cystathionine + H2O <=> L-Homocysteine + Ammonia + Pyruvate (R01286, EC 4.4.1.13). Catalysed by cysteine-S-conjugate beta-lyase: LSEI_0600; cysteine-S-conjugate beta-lyase: LSEI_0894.
2-Oxo-5-methylthiopentanoic acid <=> Homomethionine. 2-Oxo-5-methylthiopentanoic acid + L-Amino acid <=> Homomethionine + 2-Oxo acid (R08622, EC 2.6.1.-). Catalysed by branched-chain amino acid aminotransferase: LSEI_2041.
L-Homocysteine <=> L-Methionine. 5-Methyltetrahydropteroyltri-L-glutamate + L-Homocysteine <=> Tetrahydropteroyltri-L-glutamate + L-Methionine (R04405, EC 2.1.1.14). Catalysed by 5-methyltetrahydropteroyltriglutamate--homocysteine methyltransferase: LSEI_0625.
2-Phospho-D-glycerate <=> Phosphoenolpyruvate. 2-Phospho-D-glycerate <=> Phosphoenolpyruvate + H2O (R00658, EC 4.2.1.11). Catalysed by enolase 1/2/3: LSEI_0970.
2-Phospho-D-glycerate <=> 3-Phospho-D-glycerate (R01518, EC 5.4.2.11). Catalysed by 2,3-bisphosphoglycerate-dependent phosphoglycerate mutase: LSEI_1702.
Ammonia <=> L-Glutamine. L-Glutamine + H2O <=> L-Glutamate + Ammonia (R00256, EC 3.5.1.2, 6.3.5.5). Catalysed by carbamoyl-phosphate synthase large subunit: LSEI_1452; carbamoyl-phosphate synthase small subunit: LSEI_1453; phosphoribosylformylglycinamidine synthase subunit PurQ / glutaminase: LSEI_1752.
L-Proline <=> (S)-1-Pyrroline-5-carboxylate. L-Proline + NAD+ <=> (S)-1-Pyrroline-5-carboxylate + NADH + H+ (R01248, EC 1.5.1.2). Catalysed by pyrroline-5-carboxylate reductase: LSEI_1809.
L-Proline <=> (S)-1-Pyrroline-5-carboxylate. L-Proline + NADP+ <=> (S)-1-Pyrroline-5-carboxylate + NADPH + H+ (R01251, EC 1.5.1.2). Catalysed by pyrroline-5-carboxylate reductase: LSEI_1809.
ATP + Glycerol <=> ADP + sn-Glycerol 3-phosphate (R00847, EC 2.7.1.30). Catalysed by glycerol kinase: LSEI_0662, LSEI_2657.
Phosphatidate <=> CDP-diacylglycerol. CTP + Phosphatidate <=> Diphosphate + CDP-diacylglycerol (R01799, EC 2.7.7.41). Catalysed by phosphatidate cytidylyltransferase: LSEI_1581.
Phosphatidate <=> 1-Acyl-sn-glycerol 3-phosphate. Phosphatidate + CoA <=> 1-Acyl-sn-glycerol 3-phosphate + Acyl-CoA (R02241, EC 2.3.1.51). Catalysed by 1-acyl-sn-glycerol-3-phosphate acyltransferase: LSEI_1589.
1,2-Diacyl-sn-glycerol <=> Phosphatidate. ATP + 1,2-Diacyl-sn-glycerol <=> ADP + Phosphatidate (R02240, EC 2.7.1.107). Catalysed by diacylglycerol kinase (ATP): LSEI_1060.
ADP <=> ATP. ATP + NDP <=> ADP + Nucleoside triphosphate (R00331, EC 2.7.4.6). Catalysed by nucleoside-diphosphate kinase: LSEI_0748.
L-Glutamate 5-semialdehyde <=> L-Glutamyl 5-phosphate. L-Glutamate 5-semialdehyde + Orthophosphate + NADP+ <=> L-Glutamyl 5-phosphate + NADPH + H+ (R03313, EC 1.2.1.41). Catalysed by glutamate-5-semialdehyde dehydrogenase: LSEI_2357.
L-Ornithine <=> Putrescine. L-Ornithine <=> Putrescine + CO2 (R00670, EC 4.1.1.17). Catalysed by ornithine decarboxylase: LSEI_1654.
sn-Glycerol 3-phosphate <=> Glycerone phosphate. sn-Glycerol 3-phosphate + NAD+ <=> Glycerone phosphate + NADH + H+ (R00842, EC 1.1.1.94). Catalysed by glycerol-3-phosphate dehydrogenase (NAD(P)+): LSEI_0947.
sn-Glycerol 3-phosphate <=> Glycerone phosphate. sn-Glycerol 3-phosphate + NADP+ <=> Glycerone phosphate + NADPH + H+ (R00844, EC 1.1.1.94). Catalysed by glycerol-3-phosphate dehydrogenase (NAD(P)+): LSEI_0947.
sn-Glycerol 3-phosphate <=> Glycerone phosphate. sn-Glycerol 3-phosphate + Oxygen <=> Glycerone phosphate + Hydrogen peroxide (R00846, EC 1.1.3.21). Catalysed by alpha-glycerophosphate oxidase: LSEI_0661.
sn-Glycerol 3-phosphate <=> 1-Acyl-sn-glycerol 3-phosphate. Acyl phosphate + sn-Glycerol 3-phosphate <=> 1-Acyl-sn-glycerol 3-phosphate + Orthophosphate (R12241, EC 2.3.1.275). Catalysed by acyl phosphate:glycerol-3-phosphate acyltransferase: LSEI_1407.
D-Ribulose 5-phosphate <=> D-Xylulose 5-phosphate (R01529, EC 5.1.3.1). Catalysed by ribulose-phosphate 3-epimerase: LSEI_1620.
D-Fructose 6-phosphate <=> D-Fructose 1,6-bisphosphate. ATP + D-Fructose 6-phosphate <=> ADP + D-Fructose 1,6-bisphosphate (R00756, EC 2.7.1.11). Catalysed by 6-phosphofructokinase 1: LSEI_1364.
D-Fructose 1,6-bisphosphate <=> Glycerone phosphate + D-Glyceraldehyde 3-phosphate (R01068, EC 4.1.2.13). Catalysed by fructose-bisphosphate aldolase, class II: LSEI_0328, LSEI_0432, LSEI_2704.
D-Glyceraldehyde 3-phosphate <=> Glycerone phosphate (R01015, EC 5.3.1.1). Catalysed by triosephosphate isomerase (TIM): LSEI_0969, LSEI_2703.
D-Glyceraldehyde 3-phosphate <=> 3-Phospho-D-glyceroyl phosphate. D-Glyceraldehyde 3-phosphate + Orthophosphate + NAD+ <=> 3-Phospho-D-glyceroyl phosphate + NADH + H+ (R01061, EC 1.2.1.12). Catalysed by glyceraldehyde 3-phosphate dehydrogenase (phosphorylating): LSEI_0967.
D-Glyceraldehyde 3-phosphate + Sedoheptulose 7-phosphate <=> D-Erythrose 4-phosphate + D-Fructose 6-phosphate. Sedoheptulose 7-phosphate + D-Glyceraldehyde 3-phosphate <=> D-Erythrose 4-phosphate + D-Fructose 6-phosphate (R08575, EC 2.2.1.2). Catalysed by transaldolase: LSEI_0367.
D-Fructose 6-phosphate <=> D-Fructose 1,6-bisphosphate. D-Fructose 1,6-bisphosphate + H2O <=> D-Fructose 6-phosphate + Orthophosphate (R00762, EC 3.1.3.11). Catalysed by fructose-1,6-bisphosphatase III: LSEI_2045.
L-2-Aminoadipate <=> 2-Oxoadipate. L-2-Aminoadipate + 2-Oxoglutarate <=> 2-Oxoadipate + L-Glutamate (R01939, EC 2.6.1.39). Catalysed by 2-aminoadipate transaminase: LSEI_2648.
2-Oxoadipate <=> Glutaryl-CoA. 2-Oxoadipate + CoA + NAD+ <=> Glutaryl-CoA + CO2 + NADH + H+ (R01933, EC 1.2.1.-). Catalysed by dihydrolipoyl dehydrogenase: LSEI_1308.
Indole <=> L-Tryptophan. L-Serine + Indole <=> L-Tryptophan + H2O (R00674, EC 4.2.1.20). Catalysed by tryptophan synthase alpha chain: LSEI_0074; tryptophan synthase beta chain: LSEI_0075.
2,3,4,5-Tetrahydrodipicolinate <=> N-Acetyl-L-2-amino-6-oxopimelate. 2,3,4,5-Tetrahydrodipicolinate + Acetyl-CoA + H2O <=> N-Acetyl-L-2-amino-6-oxopimelate + CoA (R04364, EC 2.3.1.89). Catalysed by tetrahydrodipicolinate N-acetyltransferase: LSEI_0097.
(S)-Malate <=> Fumarate. (S)-Malate <=> Fumarate + H2O (R01082, EC 4.2.1.2). Catalysed by fumarate hydratase, class II: LSEI_2410.
D-Glucose 1-phosphate <=> alpha-D-Glucose 6-phosphate (R00959, EC 5.4.2.2). Catalysed by phosphoglucomutase: LSEI_0949.
alpha-D-Glucose 6-phosphate <=> beta-D-Glucose 6-phosphate (R02739, EC 5.3.1.9). Catalysed by glucose-6-phosphate isomerase: LSEI_1126.
beta-D-Glucose 6-phosphate <=> D-Glucono-1,5-lactone 6-phosphate. beta-D-Glucose 6-phosphate + NADP+ <=> D-Glucono-1,5-lactone 6-phosphate + NADPH + H+ (R02736, EC 1.1.1.363, 1.1.1.49). Catalysed by glucose-6-phosphate 1-dehydrogenase: LSEI_0778.
D-Glucono-1,5-lactone 6-phosphate <=> 6-Phospho-D-gluconate. D-Glucono-1,5-lactone 6-phosphate + H2O <=> 6-Phospho-D-gluconate (R02035, EC 3.1.1.31). Catalysed by 6-phosphogluconolactonase: LSEI_0908.
6-Phospho-D-gluconate <=> D-Ribulose 5-phosphate. 6-Phospho-D-gluconate + NADP+ <=> D-Ribulose 5-phosphate + CO2 + NADPH + H+ (R01528, EC 1.1.1.44). Catalysed by 6-phosphogluconate dehydrogenase: LSEI_1681.
6-Phospho-D-gluconate <=> D-Ribulose 5-phosphate. 6-Phospho-D-gluconate + NAD+ <=> D-Ribulose 5-phosphate + CO2 + NADH + H+ (R10221, EC 1.1.1.343). Catalysed by 6-phosphogluconate dehydrogenase: LSEI_1681.
beta-D-Glucose 6-phosphate <=> D-Glucono-1,5-lactone 6-phosphate. beta-D-Glucose 6-phosphate + NAD+ <=> D-Glucono-1,5-lactone 6-phosphate + NADH + H+ (R10907, EC 1.1.1.363). Catalysed by glucose-6-phosphate 1-dehydrogenase: LSEI_0778.
alpha-D-Glucose 6-phosphate <=> beta-D-Fructose 6-phosphate (R02740, EC 5.3.1.9). Catalysed by glucose-6-phosphate isomerase: LSEI_1126.
alpha-D-Glucose 6-phosphate <=> D-Fructose 6-phosphate (R13199, EC 5.3.1.9). Catalysed by glucose-6-phosphate isomerase: LSEI_1126.
D-Glucose 1-phosphate <=> D-Glucose 6-phosphate (R08639, EC 5.4.2.2). Catalysed by phosphoglucomutase: LSEI_0949.
D-Glucose 6-phosphate <=> D-Glucose. ATP + D-Glucose <=> ADP + D-Glucose 6-phosphate (R00299, EC 2.7.1.2). Catalysed by glucokinase: LSEI_1659.
D-Gluconic acid <=> 6-Phospho-D-gluconate. ATP + D-Gluconic acid <=> ADP + 6-Phospho-D-gluconate (R01737, EC 2.7.1.12). Catalysed by gluconokinase: LSEI_0228.
D-Glucose 6-phosphate <=> D-Fructose 6-phosphate (R00771, EC 5.3.1.9). Catalysed by glucose-6-phosphate isomerase: LSEI_1126.
1D-myo-Inositol 3-phosphate <=> myo-Inositol. 1D-myo-Inositol 3-phosphate + H2O <=> myo-Inositol + Orthophosphate (R01187, EC 3.1.3.25). Catalysed by myo-inositol-1(or 4)-monophosphatase: LSEI_1312.
Starch <=> D-Glucose 1-phosphate. Starch + Orthophosphate <=> Amylose + D-Glucose 1-phosphate (R02111, EC 2.4.1.1). Catalysed by glycogen phosphorylase: LSEI_2036.
L-Threonine <=> 2-Oxobutanoate. L-Threonine <=> 2-Oxobutanoate + Ammonia (R00996, EC 4.3.1.19). Catalysed by threonine dehydratase: LSEI_2183.
Fe-coproporphyrin III <=> Coproporphyrin III. Fe-coproporphyrin III + 2 H+ <=> Coproporphyrin III + Fe2+ (R11329, EC 4.99.1.9). Catalysed by protoporphyrin/coproporphyrin ferrochelatase: LSEI_1991.
AMP <=> ADP. ATP + AMP <=> 2 ADP (R00127, EC 2.7.4.3). Catalysed by adenylate kinase: LSEI_2482.
IMP <=> 1-(5'-Phosphoribosyl)-5-formamido-4-imidazolecarboxamide. IMP + H2O <=> 1-(5'-Phosphoribosyl)-5-formamido-4-imidazolecarboxamide (R01127, EC 3.5.4.10). Catalysed by phosphoribosylaminoimidazolecarboxamide formyltransferase / IMP cyclohydrolase: LSEI_1747.
IMP <=> Xanthosine 5'-phosphate. IMP + NAD+ + H2O <=> Xanthosine 5'-phosphate + NADH + H+ (R01130, EC 1.1.1.205). Catalysed by IMP dehydrogenase: LSEI_0217.
Xanthosine 5'-phosphate <=> Xanthine. Xanthosine 5'-phosphate + Diphosphate <=> Xanthine + 5-Phospho-alpha-D-ribose 1-diphosphate (R02142, EC 2.4.2.22, 2.4.2.8). Catalysed by hypoxanthine phosphoribosyltransferase: LSEI_2541; xanthine phosphoribosyltransferase: LSEI_1117.
Xanthosine <=> Xanthine. Xanthosine + Orthophosphate <=> Xanthine + alpha-D-Ribose 1-phosphate (R02297, EC 2.4.2.1). Catalysed by purine-nucleoside phosphorylase: LSEI_0280.
L-Asparagine <=> L-Aspartate. L-Asparagine + H2O <=> L-Aspartate + Ammonia (R00485, EC 3.5.1.1). Catalysed by L-asparaginase: LSEI_2253.
L-Asparagine <=> L-Aspartate. ATP + L-Aspartate + L-Glutamine + H2O <=> AMP + Diphosphate + L-Asparagine + L-Glutamate (R00578, EC 6.3.5.4). Catalysed by asparagine synthase (glutamine-hydrolysing): LSEI_2162.
(S)-Lactate <=> Pyruvate. (S)-Lactate + NAD+ <=> Pyruvate + NADH + H+ (R00703, EC 1.1.1.27). Catalysed by L-lactate dehydrogenase: LSEI_0634, LSEI_2549, LSEI_2607.
Ethanol <=> Acetaldehyde. Ethanol + NAD+ <=> Acetaldehyde + NADH + H+ (R00754, EC 1.1.1.1). Catalysed by acetaldehyde dehydrogenase / alcohol dehydrogenase: LSEI_0775.
5-Phosphoribosylamine <=> 5-Phospho-alpha-D-ribose 1-diphosphate. 5-Phosphoribosylamine + Diphosphate + L-Glutamate <=> L-Glutamine + 5-Phospho-alpha-D-ribose 1-diphosphate + H2O (R01072, EC 2.4.2.14). Catalysed by amidophosphoribosyltransferase: LSEI_1750.
L-Leucine <=> 4-Methyl-2-oxopentanoate. L-Leucine + 2-Oxoglutarate <=> 4-Methyl-2-oxopentanoate + L-Glutamate (R01090, EC 2.6.1.42). Catalysed by branched-chain amino acid aminotransferase: LSEI_2041.
alpha-D-Glucose <=> beta-D-Glucose (R01602, EC 5.1.3.3). Catalysed by aldose 1-epimerase: LSEI_0668.
beta-D-Glucose <=> beta-D-Glucose 6-phosphate. ATP + beta-D-Glucose <=> ADP + beta-D-Glucose 6-phosphate (R01600, EC 2.7.1.2). Catalysed by glucokinase: LSEI_1659.
Apo-[acyl-carrier protein] <=> Acyl-carrier protein. CoA + Apo-[acyl-carrier protein] <=> Adenosine 3',5'-bisphosphate + Acyl-carrier protein (R01625, EC 2.7.8.7). Catalysed by holo-[acyl-carrier protein] synthase: LSEI_2561.
alpha-D-Glucose <=> alpha-D-Glucose 6-phosphate. ATP + alpha-D-Glucose <=> ADP + alpha-D-Glucose 6-phosphate (R01786, EC 2.7.1.2). Catalysed by glucokinase: LSEI_1659.
Prunasin <=> Mandelonitrile. Prunasin + H2O <=> Mandelonitrile + D-Glucose (R02558, EC 3.2.1.21). Catalysed by beta-glucosidase: LSEI_0700.
N6-Acetyl-LL-2,6-diaminoheptanedioate <=> LL-2,6-Diaminoheptanedioate. N6-Acetyl-LL-2,6-diaminoheptanedioate + H2O <=> Acetate + LL-2,6-Diaminoheptanedioate (R02733, EC 3.5.1.47). Catalysed by N-acetyldiaminopimelate deacetylase: LSEI_0096.
Prunasin <=> Amygdalin. Prunasin + D-Glucose <=> Amygdalin + H2O (R02985, EC 3.2.1.21). Catalysed by beta-glucosidase: LSEI_0700.
Links (S)-2-Methylbutanoyl-CoA and CoA. (S)-2-Methylbutanoyl-CoA + Enzyme N6-(dihydrolipoyl)lysine <=> CoA + [Dihydrolipoyllysine-residue (2-methylpropanoyl)transferase] S-(2-methylbutanoyl)dihydrolipoyllysine (R03174, EC 2.3.1.168). Catalysed by 2-oxoisovalerate dehydrogenase E2 component (dihydrolipoyl transacylase): LSEI_1443.
5-Phosphoribosylamine <=> 5'-Phosphoribosylglycinamide. ATP + 5-Phosphoribosylamine + Glycine <=> ADP + Orthophosphate + 5'-Phosphoribosylglycinamide (R04144, EC 6.3.4.13). Catalysed by phosphoribosylamine---glycine ligase: LSEI_1746.
5'-Phosphoribosylglycinamide <=> 5'-Phosphoribosyl-N-formylglycinamide. 10-Formyltetrahydrofolate + 5'-Phosphoribosylglycinamide <=> Tetrahydrofolate + 5'-Phosphoribosyl-N-formylglycinamide (R04325, EC 2.1.2.2). Catalysed by phosphoribosylglycinamide formyltransferase 1: LSEI_1748.
5'-Phosphoribosyl-N-formylglycinamide <=> 2-(Formamido)-N1-(5'-phosphoribosyl)acetamidine. ATP + 5'-Phosphoribosyl-N-formylglycinamide + L-Glutamine + H2O <=> ADP + Orthophosphate + 2-(Formamido)-N1-(5'-phosphoribosyl)acetamidine + L-Glutamate (R04463, EC 6.3.5.3). Catalysed by phosphoribosylformylglycinamidine synthase subunit PurS: LSEI_1753; phosphoribosylformylglycinamidine synthase subunit PurQ / glutaminase: LSEI_1752; phosphoribosylformylglycinamidine synthase subunit PurL: LSEI_1751.
2-(Formamido)-N1-(5'-phosphoribosyl)acetamidine <=> Aminoimidazole ribotide. ATP + 2-(Formamido)-N1-(5'-phosphoribosyl)acetamidine <=> ADP + Orthophosphate + Aminoimidazole ribotide (R04208, EC 6.3.3.1). Catalysed by phosphoribosylformylglycinamidine cyclo-ligase: LSEI_1749.
5-Carboxyamino-1-(5-phospho-D-ribosyl)imidazole <=> 1-(5-Phospho-D-ribosyl)-5-amino-4-imidazolecarboxylate (R07405, EC 5.4.99.18). Catalysed by 5-(carboxyamino)imidazole ribonucleotide mutase: LSEI_1756.
1-(5-Phospho-D-ribosyl)-5-amino-4-imidazolecarboxylate <=> 1-(5'-Phosphoribosyl)-5-amino-4-(N-succinocarboxamide)-imidazole. ATP + 1-(5-Phospho-D-ribosyl)-5-amino-4-imidazolecarboxylate + L-Aspartate <=> ADP + Orthophosphate + 1-(5'-Phosphoribosyl)-5-amino-4-(N-succinocarboxamide)-imidazole (R04591, EC 6.3.2.6). Catalysed by phosphoribosylaminoimidazole-succinocarboxamide synthase: LSEI_1754.
1-(5'-Phosphoribosyl)-5-amino-4-(N-succinocarboxamide)-imidazole <=> 1-(5'-Phosphoribosyl)-5-amino-4-imidazolecarboxamide. 1-(5'-Phosphoribosyl)-5-amino-4-(N-succinocarboxamide)-imidazole <=> Fumarate + 1-(5'-Phosphoribosyl)-5-amino-4-imidazolecarboxamide (R04559, EC 4.3.2.2). Catalysed by adenylosuccinate lyase: LSEI_1120.
1-(5'-Phosphoribosyl)-5-amino-4-imidazolecarboxamide <=> 1-(5'-Phosphoribosyl)-5-formamido-4-imidazolecarboxamide. 10-Formyltetrahydrofolate + 1-(5'-Phosphoribosyl)-5-amino-4-imidazolecarboxamide <=> Tetrahydrofolate + 1-(5'-Phosphoribosyl)-5-formamido-4-imidazolecarboxamide (R04560, EC 2.1.2.3). Catalysed by phosphoribosylaminoimidazolecarboxamide formyltransferase / IMP cyclohydrolase: LSEI_1747.
N6-Acetyl-LL-2,6-diaminoheptanedioate <=> N-Acetyl-L-2-amino-6-oxopimelate. N6-Acetyl-LL-2,6-diaminoheptanedioate + 2-Oxoglutarate <=> N-Acetyl-L-2-amino-6-oxopimelate + L-Glutamate (R04467, EC 2.6.1.-). Catalysed by aminotransferase: LSEI_0865, LSEI_2157.
Links Sinigrin and Sinigrin-6-phosphate. Sinigrin + Protein N(pi)-phospho-L-histidine <=> Sinigrin-6-phosphate + Protein histidine (R13791, EC 2.7.1.-). Catalysed by beta-glucoside PTS system EIICBA component: LSEI_1105.
UDP-glucose <=> D-Glucose 1-phosphate. UTP + D-Glucose 1-phosphate <=> Diphosphate + UDP-glucose (R00289, EC 2.7.7.9). Catalysed by UTP--glucose-1-phosphate uridylyltransferase: LSEI_1093.
Sucrose <=> D-Fructose. Sucrose + H2O <=> D-Fructose + D-Glucose (R00801, EC 3.2.1.20, 3.2.1.26). Catalysed by alpha-glucosidase: LSEI_0980; beta-fructofuranosidase: LSEI_2104.
(S)-3-Methyl-2-oxopentanoic acid + Enzyme N6-(lipoyl)lysine <=> [Dihydrolipoyllysine-residue (2-methylpropanoyl)transferase] S-(2-methylbutanoyl)dihydrolipoyllysine + CO2 (R04225, EC 1.2.4.4). Catalysed by 2-oxoisovalerate dehydrogenase E1 component subunit alpha: LSEI_1445; 2-oxoisovalerate dehydrogenase E1 component subunit beta: LSEI_1444.
Enzyme N6-(dihydrolipoyl)lysine + NAD+ <=> Enzyme N6-(lipoyl)lysine + NADH + H+ (R07618, EC 1.8.1.4). Catalysed by dihydrolipoyl dehydrogenase: LSEI_1308.
Sinigrin-6-phosphate + H2O <=> Allyl isothiocyanate + Sulfate + D-Glucose 6-phosphate (R13792, EC 3.2.1.86). Catalysed by 6-phospho-beta-glucosidase: LSEI_1778, LSEI_2191.

[Other genes on the map]
LSEI_2334: pyruvate, orthophosphate dikinase [K01006; EC 2.7.9.1]
LSEI_1614: phosphate acyltransferase [K03621; EC 2.3.1.274]

[Modules complete in this genome]
Cysteine biosynthesis, serine => cysteine (M00021)
C10-C20 isoprenoid biosynthesis, bacteria (M00364)
Histidine biosynthesis, PRPP => histidine (M00026)
Threonine biosynthesis, aspartate => homoserine => threonine (M00018)
dTDP-L-Rha biosynthesis, Glc-1P => dTDP-L-Rha (M00793)
